CL_bin_20_pep (JianfengLiu1/Biohydrogen_GEMs_iMeta): Purine and Pyrimidine Biosynthesis
Organism: an organism or community that the file does not name
22 reactions and 20 genes.
The model file names no subsystems; reactions are grouped by the subsystem or pathway that their identifiers have in BiGG, VMH, KEGG or MetaCyc, so a group may be only a fragment of its pathway.

reaction | equation | compartment | EC | gene rule | PMID
Phosphoribosylaminoimidazole carboxylase (mutase rxn) | 5-amino-1-(5-phospho-D-ribosyl)imidazole-4-carboxylate ⇌ 5-phosphoribosyl-5-carboxyaminoimidazole | cytosol | 5.4.99.18 | CL_bin_20_GM000377 or CL_bin_20_GM000488 | -
Aspartate carbamoyltransferase | L-Aspartate + Carbamoyl phosphate → N-Carbamoyl-L-aspartate + H+ + Phosphate | cytosol | 2.1.3.2 | CL_bin_20_GM001890 or CL_bin_20_GM001891 | -
Dihydroorotic acid (menaquinone-8) | (S)-Dihydroorotate + Menaquinone 8 → Menaquinol 8 + Orotate | cytosol | - | CL_bin_20_GM001787 | -
Orotate phosphoribosyltransferase | Orotidine 5'-phosphate + Diphosphate ⇌ Orotate + 5-Phospho-alpha-D-ribose 1-diphosphate | cytosol | 2.4.2.10 | CL_bin_20_GM000718 or CL_bin_20_GM001268 | -
Glutamine phosphoribosyldiphosphate amidotransferase | L-Glutamine + H2O + 5-Phospho-alpha-D-ribose 1-diphosphate → L-Glutamate + Diphosphate + 5-Phospho-beta-D-ribosylamine | cytosol | 2.4.2.14 | CL_bin_20_GM000566 | -
Phosphoribosylglycinamide formyltransferase | 10-Formyltetrahydrofolate + N1-(5-Phospho-D-ribosyl)glycinamide ⇌ N2-Formyl-N1-(5-phospho-D-ribosyl)glycinamide + H+ + 5,6,7,8-Tetrahydrofolate | cytosol | 2.1.2.2 | CL_bin_20_GM001649 | -
Phosphoribosylformylglycinamidine synthase | ATP + N2-Formyl-N1-(5-phospho-D-ribosyl)glycinamide + L-Glutamine + H2O → ADP + 2-(Formamido)-N1-(5-phospho-D-ribosyl)acetamidine + L-Glutamate + 2 H+ + Phosphate | cytosol | 6.3.5.3 | CL_bin_20_GM001590 | -
Phosphoribosylaminoimidazole synthase | ATP + 2-(Formamido)-N1-(5-phospho-D-ribosyl)acetamidine → ADP + 5-amino-1-(5-phospho-D-ribosyl)imidazole + H+ + Phosphate | cytosol | 6.3.3.1 | CL_bin_20_GM000686 | -
Phosphoribosylaminoimidazole carboxylase | 5-amino-1-(5-phospho-D-ribosyl)imidazole + ATP + Bicarbonate → 5-phosphoribosyl-5-carboxyaminoimidazole + ADP + H+ + Phosphate | cytosol | 6.3.4.18 | CL_bin_20_GM000377 or CL_bin_20_GM000488 | -
Phosphoribosylaminoimidazolecarboxamide formyltransferase | 10-Formyltetrahydrofolate + 5-Amino-1-(5-Phospho-D-ribosyl)imidazole-4-carboxamide ⇌ 5-Formamido-1-(5-phospho-D-ribosyl)imidazole-4-carboxamide + 5,6,7,8-Tetrahydrofolate | cytosol | 2.1.2.3 | CL_bin_20_GM000639 | -
IMP cyclohydrolase | H2O + IMP ⇌ 5-Formamido-1-(5-phospho-D-ribosyl)imidazole-4-carboxamide | cytosol | 2.1.2.3, 3.5.4.10 | CL_bin_20_GM000639 | -
Orotidine-5'-phosphate decarboxylase | H+ + Orotidine 5'-phosphate → CO2 + UMP | cytosol | 4.1.1.23 | CL_bin_20_GM001681 | -
Phosphoribosylaminoimidazolesuccinocarboxamide synthase | 5-amino-1-(5-phospho-D-ribosyl)imidazole-4-carboxylate + L-Aspartate + ATP → (S)-2-[5-Amino-1-(5-phospho-D-ribosyl)imidazole-4-carboxamido]succinate + ADP + H+ + Phosphate | cytosol | 6.3.2.6 | CL_bin_20_GM000633 | -
Adenylosuccinate lyase | (S)-2-[5-Amino-1-(5-phospho-D-ribosyl)imidazole-4-carboxamido]succinate ⇌ 5-Amino-1-(5-Phospho-D-ribosyl)imidazole-4-carboxamide + Fumarate | cytosol | 4.3.2.2 | - | -
Adenylsuccinate lyase | N6-(1,2-Dicarboxyethyl)-AMP ⇌ AMP + Fumarate | cytosol | 4.3.2.2 | - | -
YUMP synthetase | Alpha-D-Ribose 5-phosphate + Uracil ⇌ H2O + Pseudouridine 5 phosphate | cytosol | - | CL_bin_20_GM000849 | -
Guanylate kinase  GMPdATP | DATP + GMP ⇌ DADP + GDP | cytosol | 2.7.4.8 | - | -
GMP reductase | GMP + 2 H+ + NADPH → IMP + NADP+ + Ammonium | cytosol | 1.7.1.7 | - | -
IMP dehydrogenase | H2O + IMP + NAD+ → H+ + NADH + Xanthosine 5'-phosphate | cytosol | 1.1.1.205 | CL_bin_20_GM000646 or CL_bin_20_GM001551 | -
GMP synthase | ATP + Ammonium + Xanthosine 5'-phosphate → AMP + GMP + 2 H+ + Diphosphate | cytosol | 6.3.5.2 | CL_bin_20_GM000791 or CL_bin_20_GM001628 or CL_bin_20_GM001895 | -
GMP synthase | ATP + L-Glutamine + H2O + Xanthosine 5'-phosphate → AMP + L-Glutamate + GMP + 2 H+ + Diphosphate | cytosol | 6.3.5.2 | CL_bin_20_GM000791 or CL_bin_20_GM001628 or CL_bin_20_GM001895 | -
Adenylosuccinate synthase | IMP + L-Aspartate + GTP → N6-(1,2-Dicarboxyethyl)-AMP + GDP + 2 H+ + Phosphate | cytosol | 6.3.4.4 | - | -

Genes: CL_bin_20_GM000639, CL_bin_20_GM000377, CL_bin_20_GM000488, CL_bin_20_GM001890, CL_bin_20_GM001891, CL_bin_20_GM001787, CL_bin_20_GM001649, CL_bin_20_GM000566, CL_bin_20_GM000791, CL_bin_20_GM001628, CL_bin_20_GM001895, CL_bin_20_GM000646, CL_bin_20_GM001551, CL_bin_20_GM001681, CL_bin_20_GM000718, CL_bin_20_GM001268, CL_bin_20_GM000686, CL_bin_20_GM000633, CL_bin_20_GM001590, CL_bin_20_GM000849